SRR9205841.asm1 (Gibbons-Lab/2021_microbiome_course_data): Transport (part 1 of 2)
Organism: an organism or community that the file does not name
245 reactions and 408 genes.
The model file names no subsystems; reactions are grouped by the subsystem or pathway that their identifiers have in BiGG, VMH, KEGG or MetaCyc, so a group may be only a fragment of its pathway.

1. 2  hydroxymethyl phenol transport inout via proton symport
   2 Hydroxymethyl phenol [extracellular space] + H+ [extracellular space] <=> 2 Hydroxymethyl phenol [cytosol] + H+ [cytosol]

2. 3  AMP transport inout via proton symport
   3 AMP [extracellular space] + H+ [extracellular space] => 3 AMP [cytosol] + H+ [cytosol]

3. 3  CMP transport in via proton symport
   3 CMP [extracellular space] + H+ [extracellular space] => 3 CMP [cytosol] + H+ [cytosol]

4. 3 methylbutanoic acid transport H symport
   3 methylbutanoic acid [cytosol] + H+ [cytosol] <=> 3 methylbutanoic acid [extracellular space] + H+ [extracellular space]

5. 3  UMP transport in via proton symport
   3 UMP [extracellular space] + H+ [extracellular space] => 3 UMP [cytosol] + H+ [cytosol]

6. 4-hydroxy-L-threonine transport
   4-Hydroxy-L-threonine [extracellular space] <=> 4-Hydroxy-L-threonine [periplasm]
   Genes: k141_167_154 or k141_467_167 or k141_529_80 or k141_532_80 or k141_559_20

7. N-Acetyl-D-glucosamine transport via PEP:Pyr PTS
   N-Acetyl-D-glucosamine [extracellular space] + Phosphoenolpyruvate [cytosol] => N-Acetyl-D-glucosamine 6-phosphate [cytosol] + Pyruvate [cytosol]
   Genes: k141_326_36 or k141_486_70 or (k141_212_11 and k141_326_36) or (k141_212_11 and k141_326_36 and k141_486_70 and k141_554_66)

8. Galactose transport via PTS
   D-Galactose [extracellular space] + Phosphoenolpyruvate [cytosol] <=> D-Galactose 6-phosphate [cytosol] + Pyruvate [cytosol]
   Genes: k141_281_4 and k141_326_36 and k141_361_44

9. Lactose transport via PEP:Pyr PTS
   Lactose [extracellular space] + Phosphoenolpyruvate [cytosol] <=> Lactose-6-phosphate [cytosol] + Pyruvate [cytosol]
   Genes: k141_281_4 and k141_361_44

10. Adenosine transport in via proton symport
   Adenosine [extracellular space] + H+ [extracellular space] => Adenosine [cytosol] + H+ [cytosol]
   Genes: k141_529_22

11. Dipeptide transport via ABC system ala-gln
   Ala-Gln [extracellular space] + ATP [cytosol] + H2O [cytosol] => ADP [cytosol] + Ala-Gln [cytosol] + H+ [cytosol] + Phosphate [cytosol]
   Genes: k141_209_36

12. Dipeptide transport via ABC system ala-gly
   L-alanylglycine [extracellular space] + ATP [cytosol] + H2O [cytosol] => ADP [cytosol] + L-alanylglycine [cytosol] + H+ [cytosol] + Phosphate [cytosol]
   Genes: k141_209_36

13. Dipeptide transport via ABC system ala-his
   Ala-His [extracellular space] + ATP [cytosol] + H2O [cytosol] => ADP [cytosol] + Ala-His [cytosol] + H+ [cytosol] + Phosphate [cytosol]
   Genes: k141_209_36

14. Dipeptide transport via ABC system ala-leu
   Ala-Leu [extracellular space] + ATP [cytosol] + H2O [cytosol] => ADP [cytosol] + Ala-Leu [cytosol] + H+ [cytosol] + Phosphate [cytosol]
   Genes: k141_209_36

15. Dipeptide transport via ABC system ala-thr
   Ala-L-Thr-L [extracellular space] + ATP [cytosol] + H2O [cytosol] => ADP [cytosol] + Ala-L-Thr-L [cytosol] + H+ [cytosol] + Phosphate [cytosol]
   Genes: k141_209_36

16. L-alanine transport via ABC system
   L-Alanine [extracellular space] + ATP [cytosol] + H2O [cytosol] => ADP [cytosol] + L-Alanine [cytosol] + H+ [cytosol] + Phosphate [cytosol]
   Genes: k141_13_59 or k141_279_165 or k141_453_158 or k141_478_105 or (k141_31_120 and k141_31_121 and k141_45_49 and k141_45_50)

17. D-Allose transport (transport mechanism unknown - evidence from biolog data)
   D-Allose [extracellular space] <=> D-Allose [cytosol]

18. Arbutin transport via PEPPyr PTS
   Arbutin [extracellular space] + Phosphoenolpyruvate [cytosol] => Arbutin 6-phosphate [cytosol] + Pyruvate [cytosol]
   Genes: k141_326_36 or (k141_326_36 and k141_480_17)

19. L-arabinose transport via ABC system, EC 3.6.3.17
   L-Arabinose [extracellular space] + ATP [cytosol] + H2O [cytosol] => ADP [cytosol] + L-Arabinose [cytosol] + H+ [cytosol] + Phosphate [cytosol]
   Genes: k141_194_70 and k141_194_71

20. L-arabinose transport via proton symport
   L-Arabinose [extracellular space] + H+ [extracellular space] => L-Arabinose [cytosol] + H+ [cytosol]
   Genes: k141_202_108 or k141_397_111 or k141_486_181

21. L-ascorbate transport via PEP:Pyr PTS
   L-Ascorbate [extracellular space] + Phosphoenolpyruvate [cytosol] => L-ascorbate-6-phosphate [cytosol] + Pyruvate [cytosol]
   Genes: k141_167_210 and k141_167_211 and k141_326_36

22. L asparagine reversible transport via proton symport
   L-Asparagine [extracellular space] + H+ [extracellular space] => L-Asparagine [cytosol] + H+ [cytosol]
   Genes: k141_167_56 or k141_480_82 or k141_529_17 or k141_56_6

23. Arsenite transport via diffusion (extracellular to cytoplasm)
   Arsenite [cytosol] <=> Arsenite [extracellular space]
   Genes: k141_566_16

24. Arsenate transporter
   Arsenate [cytosol] => Arsenate [extracellular space]
   Genes: k141_566_16

25. L-aspartate transport via ABC system, EC 3.6.3.21
   L-Aspartate [extracellular space] + ATP [cytosol] + H2O [cytosol] => ADP [cytosol] + L-Aspartate [cytosol] + H+ [cytosol] + Phosphate [cytosol]
   Genes: k141_13_59 or k141_279_165 or k141_453_158 or k141_478_105 or (k141_453_158 and k141_478_105) or (k141_279_165 and k141_532_450 and k141_532_451 and k141_532_452)

26. L aspartate reversible transport via proton symport
   L-Aspartate [extracellular space] + H+ [extracellular space] => L-Aspartate [cytosol] + H+ [cytosol]
   Genes: k141_102_8 or k141_167_56 or k141_202_112 or k141_400_38 or k141_480_82 or k141_529_17 or k141_56_6

27. Beta Alanine transport in via proton symport
   Beta-Alanine [extracellular space] + H+ [extracellular space] => Beta-Alanine [cytosol] + H+ [cytosol]
   Genes: k141_91_359

28. Butanesulfonate transport via ABC system
   ATP [cytosol] + Butanesulfonate [extracellular space] + H2O [cytosol] => ADP [cytosol] + Butanesulfonate [cytosol] + H+ [cytosol] + Phosphate [cytosol]
   Genes: k141_154_50 and k141_346_39

29. Calcium efflux  via ABC system, EC 3.6.3.8
   ATP [cytosol] + Calcium [cytosol] + H2O [cytosol] => ADP [cytosol] + Calcium [extracellular space] + H+ [cytosol] + Phosphate [cytosol]
   Genes: k141_478_44 or k141_554_103

30. Calcium transport inout via proton antiporter
   Calcium [cytosol] + H+ [extracellular space] => Calcium [extracellular space] + H+ [cytosol]
   Genes: k141_51_16

31. Cytochrome c peroxidase
   2 Ferrocytochrome c C42H53FeN8O6S2 [cytosol] + Hydrogen peroxide [periplasm] => 2 Ferricytochrome c C42H52FeN8O6S2 [cytosol] + 2 H2O [periplasm]
   Genes: k141_31_80

32. Cadmium transport out via ABC system, EC 3.6.3.3, 3.6.3.46
   ATP [cytosol] + Cadmium [cytosol] + H2O [cytosol] => ADP [cytosol] + Cadmium [extracellular space] + H+ [cytosol] + Phosphate [cytosol]
   Genes: k141_13_74 or k141_31_106 or k141_323_5

33. Cellobiose transport via ATP transporter
   ATP [cytosol] + Cellobiose [extracellular space] + H2O [cytosol] => ADP [cytosol] + Cellobiose [cytosol] + H+ [cytosol] + Phosphate [cytosol]
   Genes: k141_49_105 or (k141_49_102 and k141_51_47)

34. Choline sulfate transport in via ABC system
   ATP [cytosol] + Choline sulfate [extracellular space] + H2O [cytosol] => ADP [cytosol] + Choline sulfate [cytosol] + H+ [cytosol] + Phosphate [cytosol]
   Genes: (k141_413_30 and k141_413_31 and k141_413_32) or (k141_413_30 and k141_413_31 and k141_413_32 and k141_413_33)

35. L-carnitine transport via ABC system
   ATP [cytosol] + L-Carnitine [extracellular space] + H2O [cytosol] => ADP [cytosol] + L-Carnitine [cytosol] + H+ [cytosol] + Phosphate [cytosol]
   Genes: (k141_167_30 and k141_413_30 and k141_413_33) or (k141_413_30 and k141_413_31 and k141_413_32) or (k141_413_30 and k141_413_31 and k141_413_32 and k141_413_33)

36. Cytosine transport in via proton symport
   Cytosine [extracellular space] + H+ [extracellular space] => Cytosine [cytosol] + H+ [cytosol]
   Genes: k141_213_121

37. Crotonobetaine transport in via ABC system
   ATP [cytosol] + Crotonobetaine [extracellular space] + H2O [cytosol] => ADP [cytosol] + Crotonobetaine [cytosol] + H+ [cytosol] + Phosphate [cytosol]
   Genes: k141_413_30 or (k141_413_30 and k141_413_31 and k141_413_32 and k141_413_33)

38. L-cysteine transport via ABC system, EC 3.6.3.21
   ATP [cytosol] + L-Cysteine [extracellular space] + H2O [cytosol] => ADP [cytosol] + L-Cysteine [cytosol] + H+ [cytosol] + Phosphate [cytosol]
   Genes: k141_13_59 or k141_279_165 or k141_453_158 or k141_478_105 or (k141_245_98 and k141_478_104)

39. Cytidine transport in via proton symport
   Cytidine [extracellular space] + H+ [extracellular space] => Cytidine [cytosol] + H+ [cytosol]
   Genes: k141_222_47 or k141_44_28 or k141_529_22

40. Major Facilitator(MFS) TCDB:2.A.1.14.6
   Chloride [extracellular space] <=> Chloride [cytosol]
   Genes: k141_225_135

41. D-alanine transport via proton symport
   D-Alanine [extracellular space] + H+ [extracellular space] => D-Alanine [cytosol] + H+ [cytosol]
   Genes: k141_189_101 or k141_375_48 or k141_446_10 or k141_56_71 or k141_76_65

42. Dodecanoate transport via proton symport
   Dodecanoate (n-C12:0) [periplasm] + H+ [periplasm] => Dodecanoate (n-C12:0) [cytosol] + H+ [cytosol]
   Genes: k141_529_179

43. Dihydroxyacetone transport via facilitated diffusion
   Dihydroxyacetone [extracellular space] <=> Dihydroxyacetone [cytosol]
   Genes: k141_214_31 or k141_541_38

44. Dipeptide transport via ABC system  ala asp
   Ala L asp L [extracellular space] + ATP [cytosol] + H2O [cytosol] => ADP [cytosol] + Ala L asp L [cytosol] + H+ [cytosol] + Phosphate [cytosol]
   Genes: k141_209_36 or (k141_35_217 and k141_51_137 and k141_51_48 and k141_51_50)

45. Dipeptide transport via ABC system  gly glu
   ATP [cytosol] + Gly glu L [extracellular space] + H2O [cytosol] => ADP [cytosol] + Gly glu L [cytosol] + H+ [cytosol] + Phosphate [cytosol]
   Genes: k141_209_36 or (k141_35_217 and k141_51_137 and k141_51_48 and k141_51_50)

46. Dipeptide transport via ABC system  met ala
   ATP [cytosol] + H2O [cytosol] + Met L ala L C8H16N2O3S [extracellular space] => ADP [cytosol] + H+ [cytosol] + Met L ala L C8H16N2O3S [cytosol] + Phosphate [cytosol]
   Genes: k141_209_36 or (k141_35_217 and k141_51_137 and k141_51_48 and k141_51_50)

47. Dipeptide transport via ABC system  gly asp
   ATP [cytosol] + Gly asp L [extracellular space] + H2O [cytosol] => ADP [cytosol] + Gly asp L [cytosol] + H+ [cytosol] + Phosphate [cytosol]
   Genes: k141_209_36 or (k141_35_217 and k141_51_137 and k141_51_48 and k141_51_50)

48. Dipeptide transport via ABC system  gly pro L
   ATP [cytosol] + Gly pro L C7H12N2O3 [extracellular space] + H2O [cytosol] => ADP [cytosol] + Gly pro L C7H12N2O3 [cytosol] + H+ [cytosol] + Phosphate [cytosol]
   Genes: k141_209_36 or (k141_35_217 and k141_51_137 and k141_51_48 and k141_51_50)

49. Dipeptide transport via ABC system  cgly
   ATP [cytosol] + Cys Gly [extracellular space] + H2O [cytosol] => ADP [cytosol] + Cys Gly [cytosol] + H+ [cytosol] + Phosphate [cytosol]
   Genes: k141_209_36 or (k141_35_217 and k141_51_137 and k141_51_48 and k141_51_50)

50. Dipeptide transport via ABC system  ala glu
   Ala L glu L [extracellular space] + ATP [cytosol] + H2O [cytosol] => ADP [cytosol] + Ala L glu L [cytosol] + H+ [cytosol] + Phosphate [cytosol]
   Genes: k141_209_36 or (k141_35_217 and k141_51_137 and k141_51_48 and k141_51_50)

51. Dipeptide transport via ABC system  gly asn
   ATP [cytosol] + Gly asn L [extracellular space] + H2O [cytosol] => ADP [cytosol] + Gly asn L [cytosol] + H+ [cytosol] + Phosphate [cytosol]
   Genes: k141_209_36 or (k141_35_217 and k141_51_137 and k141_51_48 and k141_51_50)

52. 5-Deoxy-D-ribose transport by diffusion
   5'-deoxyribose [cytosol] => 5'-deoxyribose [extracellular space]

53. D-serine transport via proton symport
   H+ [extracellular space] + D-Serine [extracellular space] => H+ [cytosol] + D-Serine [cytosol]
   Genes: k141_189_101 or k141_375_48 or k141_56_71 or k141_76_65

54. 1-deoxy-d-xyluose transport
   1-deoxy-D-xylulose [extracellular space] <=> 1-deoxy-D-xylulose [periplasm]
   Genes: k141_167_154 or k141_467_167 or k141_529_80 or k141_532_80 or k141_559_20

55. Ethanolamine transport inout via proton symport
   Ethanolamine [extracellular space] + H+ [extracellular space] => Ethanolamine [cytosol] + H+ [cytosol]
   Genes: k141_326_12

56. Ethanesulfonate transport via ABC system
   ATP [cytosol] + Ethanesulfonate [extracellular space] + H2O [cytosol] => ADP [cytosol] + Ethanesulfonate [cytosol] + H+ [cytosol] + Phosphate [cytosol]
   Genes: k141_154_50 and k141_346_39

57. Iron (II) transport via ABC system
   ATP [cytosol] + Fe2+ [extracellular space] + H2O [cytosol] => ADP [cytosol] + Fe2+ [cytosol] + H+ [cytosol] + Phosphate [cytosol]
   Genes: k141_106_36 or k141_549_150 or (k141_106_38 and k141_532_388) or (k141_106_38 and k141_532_386 and k141_532_388) or (k141_290_10 and k141_532_386 and k141_85_68)

58. Iron transport from ferric-dicitrate via ABC system
   ATP [cytosol] + Fe(III)dicitrate [extracellular space] + H2O [cytosol] => ADP [cytosol] + 2 Citrate [cytosol] + Iron (Fe3+) [cytosol] + H+ [cytosol] + Phosphate [cytosol]
   Genes: k141_106_38 and k141_532_388

59. Citrate transport via acetate antiport
   Acetate [extracellular space] + Citrate [cytosol] => Acetate [cytosol] + Citrate [extracellular space]
   Genes: k141_354_75

60. Iron  III  dicitrate transport via ABC system
   ATP [cytosol] + 2 Citrate [extracellular space] + Iron (Fe3+) [extracellular space] + H2O [cytosol] => ADP [cytosol] + 2 Citrate [cytosol] + Iron (Fe3+) [cytosol] + H+ [cytosol] + Phosphate [cytosol]
   Genes: k141_120_50 or k141_450_56 or (k141_453_441 and k141_517_96) or (k141_532_387 and k141_532_388) or (k141_291_10 and k141_346_4 and k141_517_97) or (k141_291_10 and k141_397_314 and k141_517_97) or (k141_346_4 and k141_517_97 and k141_532_301) or (k141_397_314 and k141_517_97 and k141_532_301)

61. Ferric iron uptake, plasma membrane
   Iron (Fe3+) [extracellular space] <=> Iron (Fe3+) [cytosol]
   Genes: k141_446_7 or (k141_433_4 and k141_446_7)

62. Iron (III) transport via ABC system, EC 3.6.3.30
   ATP [cytosol] + Iron (Fe3+) [extracellular space] + H2O [cytosol] => ADP [cytosol] + Iron (Fe3+) [cytosol] + H+ [cytosol] + Phosphate [cytosol]
   Genes: k141_346_4 or k141_450_11 or k141_517_96 or (k141_346_4 and k141_453_442) or (k141_453_441 and k141_517_96) or (k141_517_96 and k141_517_97) or (k141_517_96 and k141_85_67) or (k141_120_47 and k141_279_95 and k141_397_315) or (k141_453_441 and k141_517_96 and k141_517_97) or (k141_517_96 and k141_517_97 and k141_85_67)

63. Formate transport in via proton symport
   Formate [extracellular space] + H+ [extracellular space] => Formate [cytosol] + H+ [cytosol]
   Genes: k141_467_141

64. D-fructose transport via PEP:Pyr PTS
   D-Fructose [extracellular space] + Phosphoenolpyruvate [cytosol] => D-Fructose 1-phosphate [cytosol] + Pyruvate [cytosol]
   Genes: k141_167_210 or k141_222_96 or k141_75_13 or (k141_113_169 and k141_326_36) or (k141_113_171 and k141_326_36) or (k141_194_79 and k141_453_327) or (k141_206_13 and k141_213_38) or (k141_206_44 and k141_529_28) or (k141_222_96 and k141_326_36) or (k141_326_36 and k141_453_328) or (k141_44_21 and k141_529_28) or (k141_194_78 and k141_206_14 and k141_206_15) or (k141_206_13 and k141_206_14 and k141_206_15) or (k141_113_169 and k141_326_36 and k141_453_328 and k141_453_329) or (k141_193_27 and k141_194_79 and k141_453_327 and k141_453_329)

65. D-fructose transport in via proton symport (periplasm)
   D-Fructose [periplasm] + H+ [periplasm] => D-Fructose [cytosol] + H+ [cytosol]
   Genes: k141_424_142

66. Fumarate reversible transport via symport
   Fumarate [extracellular space] + H+ [extracellular space] => Fumarate [cytosol] + H+ [cytosol]
   Genes: k141_142_2 or k141_31_63 or k141_91_39

67. D-galactonate transport via proton symport, reversible
   D-Galactonate [extracellular space] + H+ [extracellular space] => D-Galactonate [cytosol] + H+ [cytosol]
   Genes: k141_86_18

68. Galactarate transport in via proton symport
   D Galactarate [extracellular space] + H+ [extracellular space] => D Galactarate [cytosol] + H+ [cytosol]
   Genes: k141_486_131

69. Galactomannan transport via ABC system
   ATP [cytosol] + Galactomannan(n=4 repeat units mannose, alpha-1,4 man) [extracellular space] + H2O [cytosol] => ADP [cytosol] + Galactomannan(n=4 repeat units mannose, alpha-1,4 man) [cytosol] + H+ [cytosol] + Phosphate [cytosol]
   Genes: k141_31_57 and k141_35_216 and k141_35_218 and k141_35_219 and k141_467_90

70. Galactomannan transport via ABC system
   ATP [cytosol] + Galactomannan(n=6 repeat units mannose, alpha-1,4 man) [extracellular space] + H2O [cytosol] => ADP [cytosol] + Galactomannan(n=6 repeat units mannose, alpha-1,4 man) [cytosol] + H+ [cytosol] + Phosphate [cytosol]
   Genes: k141_31_57 and k141_35_216 and k141_35_218 and k141_35_219 and k141_467_90

71. Galactitol transport via PEP:Pyr PTS
   Galactitol [extracellular space] + Phosphoenolpyruvate [cytosol] => Galactitol 1-phosphate [cytosol] + Pyruvate [cytosol]
   Genes: k141_326_36 or (k141_222_100 and k141_222_101) or (k141_222_100 and k141_326_36) or (k141_222_101 and k141_225_261)

72. D-galacturonate transport via proton symport, reversible
   D-Galacturonate [extracellular space] + H+ [extracellular space] => D-Galacturonate [cytosol] + H+ [cytosol]
   Genes: k141_225_259 or k141_86_18

73. D-galactose transport via ABC system, EC 3.6.3.17
   ATP [cytosol] + D-Galactose [extracellular space] + H2O [cytosol] => ADP [cytosol] + D-Galactose [cytosol] + H+ [cytosol] + Phosphate [cytosol]
   Genes: k141_529_7 or (k141_193_6 and k141_367_17 and k141_367_19)

74. D galactose transport in via proton symport
   D-Galactose [extracellular space] + H+ [extracellular space] => D-Galactose [cytosol] + H+ [cytosol]
   Genes: k141_361_6 or k141_397_111 or k141_400_85 or k141_443_237 or k141_91_162 or k141_91_88

75. D-glucosamine transport via PEP:Pyr PTS
   D-Glucosamine [extracellular space] + Phosphoenolpyruvate [cytosol] => D-Glucosamine 6-phosphate [cytosol] + Pyruvate [cytosol]
   Genes: k141_281_108 or k141_326_36 or k141_486_70 or (k141_212_11 and k141_326_36)

76. Gamma butyrobetaine transport in via ABC system
   ATP [cytosol] + Gamma-butyrobetaine [extracellular space] + H2O [cytosol] => ADP [cytosol] + Gamma-butyrobetaine [cytosol] + H+ [cytosol] + Phosphate [cytosol]
   Genes: k141_413_30 and k141_413_31 and k141_413_32 and k141_413_33

77. Glucomannan transport via ABC system
   ATP [cytosol] + Glucomannan (n=4 repeat units, glc beta-1,4 man) [extracellular space] + H2O [cytosol] => ADP [cytosol] + Glucomannan (n=4 repeat units, glc beta-1,4 man) [cytosol] + H+ [cytosol] + Phosphate [cytosol]
   Genes: k141_31_57 and k141_35_216 and k141_35_218 and k141_35_219 and k141_467_90

78. Glucomannan transport via ABC system
   ATP [cytosol] + Glucomannan (n=6 repeat units, glc beta-1,4 man) [extracellular space] + H2O [cytosol] => ADP [cytosol] + Glucomannan (n=6 repeat units, glc beta-1,4 man) [cytosol] + H+ [cytosol] + Phosphate [cytosol]
   Genes: k141_31_57 and k141_35_216 and k141_35_218 and k141_35_219 and k141_467_90

79. D gluconate transport via proton symport
   D Gluconate [extracellular space] + H+ [extracellular space] => D Gluconate [cytosol] + H+ [cytosol]
   Genes: k141_31_161

80. D-gluconate transport via proton symport, reversible
   D-Gluconate [extracellular space] + H+ [extracellular space] => D-Gluconate [cytosol] + H+ [cytosol]
   Genes: k141_13_388 or k141_31_161 or k141_95_19

81. D-glucuronate transport via proton symport, reversible
   D-Glucuronate [extracellular space] + H+ [extracellular space] => D-Glucuronate [cytosol] + H+ [cytosol]
   Genes: k141_225_259 or k141_86_18 or k141_91_397

82. D-glucose transport via ABC system, EC 3.6.3.17
   ATP [cytosol] + D-Glucose [extracellular space] + H2O [cytosol] => ADP [cytosol] + D-Glucose [cytosol] + H+ [cytosol] + Phosphate [cytosol]
   Genes: (k141_194_71 and k141_45_54) or (k141_193_6 and k141_367_17 and k141_367_19) or (k141_35_155 and k141_51_128 and k141_532_166) or (k141_194_69 and k141_194_71 and k141_31_124 and k141_45_56)

83. D-glucose transport via PEP:Pyr PTS
   D-Glucose [extracellular space] + Phosphoenolpyruvate [cytosol] => D-Glucose 6-phosphate [cytosol] + Pyruvate [cytosol]
   Genes: k141_480_17 or k141_486_70 or k141_91_310 or (k141_113_169 and k141_326_36) or (k141_113_171 and k141_326_36) or (k141_194_85 and k141_222_32) or (k141_326_36 and k141_453_328) or (k141_326_36 and k141_554_66) or (k141_326_36 and k141_91_231) or (k141_326_36 and k141_554_66 and k141_91_231)

84. L-glutamine transport via ABC system, EC 3.6.3.21
   ATP [cytosol] + L-Glutamine [extracellular space] + H2O [cytosol] => ADP [cytosol] + L-Glutamine [cytosol] + H+ [cytosol] + Phosphate [cytosol]
   Genes: k141_13_59 or k141_279_165 or k141_453_158 or k141_478_105 or k141_478_190 or (k141_279_165 and k141_483_24) or (k141_434_100 and k141_478_190) or (k141_453_158 and k141_478_102 and k141_478_105) or (k141_279_166 and k141_448_2 and k141_478_104 and k141_9_2)

85. Glucan transport via ATP transporter
   ATP [cytosol] + Beta-1,3/1,4-glucan (Barley, n=6, Glc beta1->3,4 Glc) [extracellular space] + H2O [cytosol] => ADP [cytosol] + Beta-1,3/1,4-glucan (Barley, n=6, Glc beta1->3,4 Glc) [cytosol] + H+ [cytosol] + Phosphate [cytosol]
   Genes: k141_529_45

86. Glucan transport via ATP transporter
   ATP [cytosol] + Beta-1,3/1,4-glucan (Barley, n=4, Glc beta1->3,4 Glc) [extracellular space] + H2O [cytosol] => ADP [cytosol] + Beta-1,3/1,4-glucan (Barley, n=4, Glc beta1->3,4 Glc) [cytosol] + H+ [cytosol] + Phosphate [cytosol]
   Genes: k141_529_45

87. L-glutamate transport via ABC system, EC 3.6.3.21
   ATP [cytosol] + L-Glutamate [extracellular space] + H2O [cytosol] => ADP [cytosol] + L-Glutamate [cytosol] + H+ [cytosol] + Phosphate [cytosol]
   Genes: k141_13_59 or k141_279_165 or k141_453_158 or k141_478_105 or (k141_453_158 and k141_478_105) or (k141_467_64 and k141_483_24) or (k141_279_165 and k141_532_450 and k141_532_451 and k141_532_452)

88. L glutamate transport via proton symport  reversible
   L-Glutamate [extracellular space] + H+ [extracellular space] => L-Glutamate [cytosol] + H+ [cytosol]
   Genes: k141_102_8 or k141_167_56 or k141_202_112 or k141_361_6 or k141_400_38 or k141_529_17

89. Na+/glutamate symport
   L-Glutamate [extracellular space] + Sodium [extracellular space] => L-Glutamate [cytosol] + Sodium [cytosol]
   Genes: k141_113_15 or k141_202_112 or k141_361_50 or k141_362_39 or k141_400_38

90. Glycerol 3 phosphate transport in via proton symport
   Glycerol 3-phosphate [extracellular space] + H+ [extracellular space] => Glycerol 3-phosphate [cytosol] + H+ [cytosol]
   Genes: k141_167_165

91. Glycine betaine transport via ABC system
   ATP [cytosol] + Glycine betaine [extracellular space] + H2O [cytosol] => ADP [cytosol] + Glycine betaine [cytosol] + H+ [cytosol] + Phosphate [cytosol]
   Genes: k141_413_30 or k141_478_57 or (k141_413_30 and k141_413_31) or (k141_499_13 and k141_499_14) or (k141_167_30 and k141_413_30 and k141_413_33) or (k141_413_30 and k141_413_31 and k141_434_127) or (k141_499_13 and k141_499_14 and k141_499_15) or (k141_499_14 and k141_499_15 and k141_91_343) or (k141_413_30 and k141_413_31 and k141_413_32 and k141_413_33)

92. Glycine betaine transport via proton symport, reversible
   Glycine betaine [extracellular space] + H+ [extracellular space] => Glycine betaine [cytosol] + H+ [cytosol]
   Genes: k141_279_62

93. Sn-Glycerol 3-phosphate transport via ABC system, EC 3.6.3.20
   ATP [cytosol] + Glycerol 3-phosphate [extracellular space] + H2O [cytosol] => ADP [cytosol] + Glycerol 3-phosphate [cytosol] + H+ [cytosol] + Phosphate [cytosol]
   Genes: (k141_194_71 and k141_45_56) or (k141_194_71 and k141_31_124 and k141_45_53)

94. Glycerol-3-phosphate : phosphate antiporter
   Glycerol 3-phosphate [extracellular space] + Phosphate [cytosol] => Glycerol 3-phosphate [cytosol] + Phosphate [extracellular space]
   Genes: k141_167_165 or k141_206_3 or k141_44_7

95. Gly-Cys ABC transporters
   ATP [cytosol] + Gly-Cys [extracellular space] + H2O [cytosol] => ADP [cytosol] + Gly-Cys [cytosol] + Phosphate [cytosol]
   Genes: k141_209_36

96. Dipeptide transport via ABC system gly-gln
   ATP [cytosol] + Gly-Gln [extracellular space] + H2O [cytosol] => ADP [cytosol] + Gly-Gln [cytosol] + H+ [cytosol] + Phosphate [cytosol]
   Genes: k141_209_36

97. Tripeptide transport
   ATP [cytosol] + Glycine-glycine-glutamine tripeptide [extracellular space] + H2O [cytosol] => ADP [cytosol] + Glycine-glycine-glutamine tripeptide [cytosol] + H+ [cytosol] + Phosphate [cytosol]
   Genes: k141_209_36

98. Gly-Leu ABC transporters
   ATP [cytosol] + Gly-Leu [extracellular space] + H2O [cytosol] => ADP [cytosol] + Gly-Leu [cytosol] + Phosphate [cytosol]
   Genes: k141_209_36

99. Dipeptide transport via ABC system gly-met
   ATP [cytosol] + Gly-Met [extracellular space] + H2O [cytosol] => ADP [cytosol] + Gly-Met [cytosol] + H+ [cytosol] + Phosphate [cytosol]
   Genes: k141_209_36

100. Gly-Phe ABC transporters
   ATP [cytosol] + Gly-Phe [extracellular space] + H2O [cytosol] => ADP [cytosol] + Gly-Phe [cytosol] + Phosphate [cytosol]
   Genes: k141_209_36

101. Gly-Try ABC transporters
   ATP [cytosol] + Gly-Tyr [extracellular space] + H2O [cytosol] => ADP [cytosol] + Gly-Tyr [cytosol] + Phosphate [cytosol]
   Genes: k141_209_36

102. Glycine transport via ABC system
   ATP [cytosol] + Glycine [periplasm] + H2O [cytosol] => ADP [cytosol] + Glycine [cytosol] + H+ [cytosol] + Phosphate [cytosol]
   Genes: (k141_31_120 and k141_45_50 and k141_45_52 and k141_478_117) or (k141_448_2 and k141_448_3 and k141_448_4 and k141_448_5)

103. Glutathione transport
   ATP [cytosol] + Reduced glutathione [extracellular space] + H2O [cytosol] => ADP [cytosol] + Reduced glutathione [cytosol] + H+ [cytosol] + Phosphate [cytosol]
   Genes: (k141_245_98 and k141_478_104) or (k141_35_217 and k141_467_87) or (k141_478_104 and k141_478_105) or (k141_154_15 and k141_167_74 and k141_467_87 and k141_51_113) or (k141_154_15 and k141_467_87 and k141_467_90 and k141_51_113) or (k141_154_15 and k141_467_87 and k141_51_111 and k141_51_113) or (k141_167_74 and k141_467_87 and k141_470_31 and k141_51_113) or (k141_467_87 and k141_467_90 and k141_470_31 and k141_51_113) or (k141_467_87 and k141_470_31 and k141_51_111 and k141_51_113)

104. H2s transport (diffusion)
   Hydrogen sulfide [cytosol] <=> Hydrogen sulfide [extracellular space]
   Genes: none (spontaneous)

105. Bicarbonate transport via ABC
   ATP [cytosol] + H2O [cytosol] + Bicarbonate [extracellular space] => ADP [cytosol] + H+ [cytosol] + Bicarbonate [cytosol] + Phosphate [cytosol]
   Genes: k141_467_76

106. Hexadecanoate transport via proton symport
   H+ [periplasm] + Hexadecanoate (n-C16:0) [periplasm] => H+ [cytosol] + Hexadecanoate (n-C16:0) [cytosol]
   Genes: k141_529_177

107. Heme transport via ABC system, EC 3.6.3.41
   ATP [cytosol] + H2O [cytosol] + Protoheme [extracellular space] => ADP [cytosol] + H+ [cytosol] + Protoheme [cytosol] + Phosphate [cytosol]
   Genes: k141_529_64 or (k141_290_10 and k141_85_68)

108. Hexanesulfonate transport via ABC system
   ATP [cytosol] + H2O [cytosol] + Hexanesulfonate [extracellular space] => ADP [cytosol] + H+ [cytosol] + Hexanesulfonate [cytosol] + Phosphate [cytosol]
   Genes: k141_154_50 and k141_346_39

109. Mercury transport
   Mercury charged 2 [extracellular space] <=> Mercury charged 2 [cytosol]

110. L-histidine transport via ABC system, EC 3.6.3.21
   ATP [cytosol] + H2O [cytosol] + L-Histidine [extracellular space] => ADP [cytosol] + H+ [cytosol] + L-Histidine [cytosol] + Phosphate [cytosol]
   Genes: k141_13_59 or k141_167_221 or k141_167_222 or k141_167_224 or k141_279_165 or k141_453_158 or k141_478_105 or k141_529_149

111. L histidine reversible transport via proton symport
   H+ [extracellular space] + L-Histidine [extracellular space] => H+ [cytosol] + L-Histidine [cytosol]
   Genes: k141_154_47 or k141_529_17

112. Hydroxymethl pyrimidine phosphate ABC transport
   4-Amino-5-hydroxymethyl-2-methylpyrimidine [extracellular space] + ATP [cytosol] + H2O [cytosol] => 4-Amino-5-hydroxymethyl-2-methylpyrimidine [cytosol] + ADP [cytosol] + H+ [cytosol] + Phosphate [cytosol]
   Genes: k141_467_76 or k141_549_8

113. Ydroxyphenylacetate transport in via proton symporter
   4-Hydroxyphenylacetate [extracellular space] + H+ [extracellular space] => 4-Hydroxyphenylacetate [cytosol] + H+ [cytosol]
   Genes: k141_281_26

114. Hydroquinone transport inout via proton symport
   H+ [extracellular space] + Hydroquinone [extracellular space] <=> H+ [cytosol] + Hydroquinone [cytosol]

115. L-isoleucine transport via ABC system
   ATP [cytosol] + H2O [cytosol] + L-Isoleucine [extracellular space] => ADP [cytosol] + H+ [cytosol] + L-Isoleucine [cytosol] + Phosphate [cytosol]
   Genes: k141_13_59 or k141_279_165 or k141_453_158 or k141_478_105 or (k141_31_120 and k141_31_121 and k141_45_49 and k141_45_50)

116. L isoleucine reversible transport via proton symport
   H+ [extracellular space] + L-Isoleucine [extracellular space] => H+ [cytosol] + L-Isoleucine [cytosol]
   Genes: k141_154_81 or k141_529_17 or k141_532_202 or k141_541_109

117. Inositol transport in via ABC transport
   ATP [cytosol] + H2O [cytosol] + Myo-Inositol [extracellular space] => ADP [cytosol] + H+ [cytosol] + Myo-Inositol [cytosol] + Phosphate [cytosol]
   Genes: k141_51_128

118. Inositol transport in via proton symport
   H+ [extracellular space] + Myo-Inositol [extracellular space] => H+ [cytosol] + Myo-Inositol [cytosol]
   Genes: k141_354_47 or k141_486_185 or k141_84_21

119. Inosine transport in via proton symport
   H+ [extracellular space] + Inosine [extracellular space] => H+ [cytosol] + Inosine [cytosol]
   Genes: k141_44_28

120. Isethionate transport via ABC system
   ATP [cytosol] + H2O [cytosol] + Isethionate [extracellular space] => ADP [cytosol] + H+ [cytosol] + Isethionate [cytosol] + Phosphate [cytosol]
   Genes: k141_154_50 and k141_346_39

121. Lactose transport via ABC system (import)
   ATP [cytosol] + H2O [cytosol] + Lactose [extracellular space] => ADP [cytosol] + H+ [cytosol] + Lactose [cytosol] + Phosphate [cytosol]
   Genes: k141_35_167 or (k141_194_71 and k141_45_54) or (k141_486_181 and k141_486_182)

122. L-leucine transport via ABC system
   ATP [cytosol] + H2O [cytosol] + L-Leucine [extracellular space] => ADP [cytosol] + H+ [cytosol] + L-Leucine [cytosol] + Phosphate [cytosol]
   Genes: k141_13_59 or k141_279_165 or k141_453_158 or k141_478_105 or (k141_31_120 and k141_31_121 and k141_45_49 and k141_45_50)

123. L-leucine transport in via sodium symport
   L-Leucine [periplasm] + Sodium [periplasm] <=> L-Leucine [cytosol] + Sodium [cytosol]
   Genes: k141_532_202

124. L leucine reversible transport via proton symport
   H+ [extracellular space] + L-Leucine [extracellular space] => H+ [cytosol] + L-Leucine [cytosol]
   Genes: k141_154_81 or k141_529_17 or k141_532_202 or k141_541_109 or k141_9_24

125. Lipoate transport via proton symport
   H+ [extracellular space] + Lipoate [extracellular space] => H+ [cytosol] + Lipoate [cytosol]
   Genes: k141_477_25 or k141_551_16

126. Laminoribiose transport via ABC-transporter
   ATP [cytosol] + H2O [cytosol] + Laminaribiose [extracellular space] => ADP [cytosol] + H+ [cytosol] + Laminaribiose [cytosol] + Phosphate [cytosol]
   Genes: (k141_49_102 and k141_51_47) or (k141_193_6 and k141_367_17 and k141_367_19)

127. Tripeptide transport
   ATP [cytosol] + H2O [cytosol] + Lysine-glutamine-glycine tripeptide [extracellular space] => ADP [cytosol] + H+ [cytosol] + Lysine-glutamine-glycine tripeptide [cytosol] + Phosphate [cytosol]
   Genes: k141_209_36